Lipopolysaccharide biosynthesis - Yersinia enterocolitica subsp. palearctica 105.5R(r) (serotype:O:9)
KEGG pathway yep00540
Organism: Yersinia enterocolitica subsp. palearctica 105.5R(r) (serotype:O:9) (Prokaryotes > Bacteria > Enterobacteria > Yersinia)
Genes are placed on KEGG's reference pathway by orthology. The organism may not use every step.
Class: Metabolism > Glycan biosynthesis and metabolism

## KDO2-lipid A biosynthesis, Raetz pathway, LpxL-LpxM type (module M00060, complete in this genome)
1. UDP-N-acetyl-alpha-D-glucosamine => UDP-3-O-(3-hydroxytetradecanoyl)-N-acetylglucosamine. (3R)-3-Hydroxytetradecanoyl-[acyl-carrier protein] + UDP-N-acetyl-alpha-D-glucosamine <=> Acyl-carrier protein + UDP-3-O-(3-hydroxytetradecanoyl)-N-acetylglucosamine (R04567, EC 2.3.1.129). Catalysed by UDP-N-acetylglucosamine acyltransferase: YE105_C0982.
2. UDP-3-O-(3-hydroxytetradecanoyl)-N-acetylglucosamine => UDP-3-O-(3-hydroxytetradecanoyl)-D-glucosamine. UDP-3-O-(3-hydroxytetradecanoyl)-N-acetylglucosamine + H2O <=> UDP-3-O-(3-hydroxytetradecanoyl)-D-glucosamine + Acetate (R04587, EC 3.5.1.108). Catalysed by UDP-3-O-[3-hydroxymyristoyl] N-acetylglucosamine deacetylase: YE105_C0796.
3. UDP-3-O-(3-hydroxytetradecanoyl)-D-glucosamine => UDP-2,3-bis(3-hydroxytetradecanoyl)glucosamine. UDP-3-O-(3-hydroxytetradecanoyl)-D-glucosamine + (3R)-3-Hydroxytetradecanoyl-[acyl-carrier protein] <=> UDP-2,3-bis(3-hydroxytetradecanoyl)glucosamine + Acyl-carrier protein (R04550, EC 2.3.1.191). Catalysed by UDP-3-O-[3-hydroxymyristoyl] glucosamine N-acyltransferase: YE105_C0980.
4. UDP-2,3-bis(3-hydroxytetradecanoyl)glucosamine => Lipid X. UDP-2,3-bis(3-hydroxytetradecanoyl)glucosamine + H2O <=> UMP + Lipid X (R04549, EC 3.6.1.54). Catalysed by UDP-2,3-diacylglucosamine hydrolase: YE105_C1201.
5. UDP-2,3-bis(3-hydroxytetradecanoyl)glucosamine + Lipid X => Lipid A disaccharide. UDP-2,3-bis(3-hydroxytetradecanoyl)glucosamine + Lipid X <=> UDP + Lipid A disaccharide (R04606, EC 2.4.1.182). Catalysed by lipid-A-disaccharide synthase: YE105_C0983.
6. Lipid A disaccharide => 2,3,2'3'-Tetrakis(3-hydroxytetradecanoyl)-D-glucosaminyl-1,6-beta-D-glucosamine 1,4'-bisphosphate. ATP + Lipid A disaccharide <=> ADP + 2,3,2'3'-Tetrakis(3-hydroxytetradecanoyl)-D-glucosaminyl-1,6-beta-D-glucosamine 1,4'-bisphosphate (R04657, EC 2.7.1.130). Catalysed by tetraacyldisaccharide 4'-kinase: YE105_C2580.
7. 2,3,2'3'-Tetrakis(3-hydroxytetradecanoyl)-D-glucosaminyl-1,6-beta-D-glucosamine 1,4'-bisphosphate => 3-Deoxy-D-manno-octulosonyl-lipid IV(A). 2,3,2'3'-Tetrakis(3-hydroxytetradecanoyl)-D-glucosaminyl-1,6-beta-D-glucosamine 1,4'-bisphosphate + CMP-3-deoxy-D-manno-octulosonate <=> 3-Deoxy-D-manno-octulosonyl-lipid IV(A) + CMP (R04658, EC 2.4.99.12). Catalysed by 3-deoxy-D-manno-octulosonic-acid transferase: YE105_C0068.
8. 3-Deoxy-D-manno-octulosonyl-lipid IV(A) => KDO2-lipid IVA. 3-Deoxy-D-manno-octulosonyl-lipid IV(A) + CMP-3-deoxy-D-manno-octulosonate <=> KDO2-lipid IVA + CMP (R05074, EC 2.4.99.13). Catalysed by 3-deoxy-D-manno-octulosonic-acid transferase: YE105_C0068.
9. KDO2-lipid IVA => Lauroyl-KDO2-lipid IV(A). Dodecanoyl-[acyl-carrier protein] + KDO2-lipid IVA <=> Lauroyl-KDO2-lipid IV(A) + Acyl-carrier protein (R05146, EC 2.3.1.241). Catalysed by Kdo2-lipid IVA lauroyltransferase/acyltransferase: YE105_C2507.
10. Lauroyl-KDO2-lipid IV(A) => KDO2-lipid A. Tetradecanoyl-[acp] + Lauroyl-KDO2-lipid IV(A) <=> KDO2-lipid A + Acyl-carrier protein (R05075, EC 2.3.1.243). Catalysed by lauroyl-Kdo2-lipid IVA myristoyltransferase: YE105_C1903.

## Further reactions
  1-Dephospho-KDO2-lipid A => 1-PEtN-KDO2-lipid A. Phosphatidylethanolamine + 1-Dephospho-KDO2-lipid A <=> Diacylglycerol + 1-PEtN-KDO2-lipid A (R12202, EC 2.7.8.43). Catalysed by lipid A ethanolaminephosphotransferase: YE105_C2042.
  4'-Dephosphorylated 1-PEtN-KDO-lipid A => H. pylori KDO-lipid A. 4'-Dephosphorylated 1-PEtN-KDO-lipid A + H2O <=> H. pylori KDO-lipid A + (R)-3-(Tetradecanoyloxy)hexadecanoic acid (R12204, EC 3.1.1.-). Catalysed by lipid A 3-O-deacylase: YE105_C2442.
  Undecaprenyl phosphate alpha-L-Ara4N + 2,3,2'3'-Tetrakis(3-hydroxytetradecanoyl)-D-glucosaminyl-1,6-beta-D-glucosamine 1,4'-bisphosphate => Lipid IIA. Undecaprenyl phosphate alpha-L-Ara4N + 2,3,2'3'-Tetrakis(3-hydroxytetradecanoyl)-D-glucosaminyl-1,6-beta-D-glucosamine 1,4'-bisphosphate <=> Lipid IIA + di-trans,poly-cis-Undecaprenyl phosphate (R09773, EC 2.4.2.43). Catalysed by 4-amino-4-deoxy-L-arabinose transferase: YE105_C2005.
  Lipid IIA => Lipid IIB. Palmitoylphosphatidylcholine + Lipid IIA <=> 2-Acyl-sn-glycero-3-phosphocholine + Lipid IIB (R12206, EC 2.3.1.251). Catalysed by lipid IVA palmitoyltransferase: YE105_C2405.
  2,3,2'3'-Tetrakis(3-hydroxytetradecanoyl)-D-glucosaminyl-1,6-beta-D-glucosamine 1,4'-bisphosphate => Lipid IVB. Palmitoylphosphatidylcholine + 2,3,2'3'-Tetrakis(3-hydroxytetradecanoyl)-D-glucosaminyl-1,6-beta-D-glucosamine 1,4'-bisphosphate <=> 2-Acyl-sn-glycero-3-phosphocholine + Lipid IVB (R12187, EC 2.3.1.251). Catalysed by lipid IVA palmitoyltransferase: YE105_C2405.
  Undecaprenyl phosphate alpha-L-Ara4N + Lipid IVB => Lipid IIB. Undecaprenyl phosphate alpha-L-Ara4N + Lipid IVB <=> Lipid IIB + di-trans,poly-cis-Undecaprenyl phosphate (R12207, EC 2.4.2.43). Catalysed by 4-amino-4-deoxy-L-arabinose transferase: YE105_C2005.
  Deacyl-lipid IVA => Deacyl-lipid IVB. Palmitoylphosphatidylcholine + Deacyl-lipid IVA <=> 2-Acyl-sn-glycero-3-phosphocholine + Deacyl-lipid IVB (R12200, EC 2.3.1.251). Catalysed by lipid IVA palmitoyltransferase: YE105_C2405.
  KDO2-lipid IVA => (9Z)-Hexadec-9-enoyl-KDO2-lipid IV(A). Hexadecenoyl-[acyl-carrier protein] + KDO2-lipid IVA <=> (9Z)-Hexadec-9-enoyl-KDO2-lipid IV(A) + Acyl-carrier protein (R10906, EC 2.3.1.242). Catalysed by KDO2-lipid IV(A) palmitoleoyltransferase: YE105_C3546.
  (9Z)-Hexadec-9-enoyl-KDO2-lipid IV(A) => Palmitoleoyl-myristoyl-KDO2-lipid A. Tetradecanoyl-[acp] + (9Z)-Hexadec-9-enoyl-KDO2-lipid IV(A) <=> Palmitoleoyl-myristoyl-KDO2-lipid A + Acyl-carrier protein (R12197, EC 2.3.1.243). Catalysed by lauroyl-Kdo2-lipid IVA myristoyltransferase: YE105_C1903.
  Undecaprenyl phosphate alpha-L-Ara4N + KDO2-lipid A => alpha-Kdo-(2->4)-alpha-Kdo-(2->6)-[4-P-L-Ara4N]-lipid A. KDO2-lipid A + Undecaprenyl phosphate alpha-L-Ara4N <=> alpha-Kdo-(2->4)-alpha-Kdo-(2->6)-[4-P-L-Ara4N]-lipid A + di-trans,poly-cis-Undecaprenyl phosphate (R09781, EC 2.4.2.43). Catalysed by 4-amino-4-deoxy-L-arabinose transferase: YE105_C2005.
  KDO2-lipid A => KDO2-lipid A 1-diphosphate. di-trans,poly-cis-Undecaprenyl diphosphate + KDO2-lipid A <=> di-trans,poly-cis-Undecaprenyl phosphate + KDO2-lipid A 1-diphosphate (R11186, EC 2.7.4.29). Catalysed by Kdo2-lipid A phosphotransferase: YE105_C2681.
  KDO2-lipid A => PEtN-KDO2-lipid A. Phosphatidylethanolamine + KDO2-lipid A <=> 1,2-Diacyl-sn-glycerol + PEtN-KDO2-lipid A (R11204, EC 2.7.8.42). Catalysed by KDO II ethanolaminephosphotransferase: YE105_C3807.
  KDO2-lipid A => KDO2-lipid A 1-(2-aminoethyl diphosphate). Phosphatidylethanolamine + KDO2-lipid A <=> Diacylglycerol + KDO2-lipid A 1-(2-aminoethyl diphosphate) (R11555, EC 2.7.8.43). Catalysed by lipid A ethanolaminephosphotransferase: YE105_C2042.
  KDO2-lipid A 1-(2-aminoethyl diphosphate) => KDO2-lipid A 1,4'-bis(2-aminoethyl diphosphate). Phosphatidylethanolamine + KDO2-lipid A 1-(2-aminoethyl diphosphate) <=> Diacylglycerol + KDO2-lipid A 1,4'-bis(2-aminoethyl diphosphate) (R11557, EC 2.7.8.43). Catalysed by lipid A ethanolaminephosphotransferase: YE105_C2042.
  KDO2-lipid A => 3'-O-Deacylated KDO2-lipid A. KDO2-lipid A + H2O <=> 3'-O-Deacylated KDO2-lipid A + (R)-3-(Tetradecanoyloxy)tetradecanoic acid (R12196, EC 3.1.1.-). Catalysed by lipid A 3-O-deacylase: YE105_C2442.
  KDO2-lipid A => (S)-2-Hydroxymyristate-modified lipid A. KDO2-lipid A + 2-Oxoglutarate + Oxygen <=> (S)-2-Hydroxymyristate-modified lipid A + Succinate + CO2 (R12210, EC 1.14.11.-). Catalysed by beta-hydroxylase: YE105_C1640.
  KDO2-lipid A => C16-KDO2-lipid A. Palmitoylphosphatidylcholine + KDO2-lipid A <=> 2-Acyl-sn-glycero-3-phosphocholine + C16-KDO2-lipid A (R12211, EC 2.3.1.251). Catalysed by lipid IVA palmitoyltransferase: YE105_C2405.
  D-Arabinose 5-phosphate => 3-Deoxy-D-manno-octulosonate 8-phosphate. 3-Deoxy-D-manno-octulosonate 8-phosphate + Orthophosphate <=> Phosphoenolpyruvate + D-Arabinose 5-phosphate + H2O (R03254, EC 2.5.1.55). Catalysed by 2-dehydro-3-deoxyphosphooctonate aldolase (KDO 8-P synthase): YE105_C1833.
  3-Deoxy-D-manno-octulosonate 8-phosphate => 3-Deoxy-D-manno-octulosonate. 3-Deoxy-D-manno-octulosonate 8-phosphate + H2O <=> 3-Deoxy-D-manno-octulosonate + Orthophosphate (R03350, EC 3.1.3.45). Catalysed by 3-deoxy-D-manno-octulosonate 8-phosphate phosphatase (KDO 8-P phosphatase): YE105_C3463.
  3-Deoxy-D-manno-octulosonate => CMP-3-deoxy-D-manno-octulosonate. CTP + 3-Deoxy-D-manno-octulosonate <=> Diphosphate + CMP-3-deoxy-D-manno-octulosonate (R03351, EC 2.7.7.38). Catalysed by 3-deoxy-manno-octulosonate cytidylyltransferase (CMP-KDO synthetase): YE105_C2575.
  Sedoheptulose 7-phosphate <=> D-glycero-beta-D-manno-Heptose 7-phosphate (R05645, EC 5.3.1.28). Catalysed by D-sedoheptulose 7-phosphate isomerase: YE105_C1039.
  D-glycero-beta-D-manno-Heptose 7-phosphate => D-glycero-beta-D-manno-Heptose 1,7-bisphosphate. ATP + D-glycero-beta-D-manno-Heptose 7-phosphate <=> ADP + D-glycero-beta-D-manno-Heptose 1,7-bisphosphate (R05646, EC 2.7.1.167). Catalysed by D-beta-D-heptose 7-phosphate kinase / D-beta-D-heptose 1-phosphate adenosyltransferase: YE105_C3370.
  D-glycero-beta-D-manno-Heptose 1,7-bisphosphate => D-glycero-beta-D-manno-Heptose 1-phosphate. D-glycero-beta-D-manno-Heptose 1,7-bisphosphate + H2O <=> D-glycero-beta-D-manno-Heptose 1-phosphate + Orthophosphate (R05647, EC 3.1.3.82). Catalysed by D-glycero-D-manno-heptose 1,7-bisphosphate phosphatase: YE105_C1002.
  D-glycero-beta-D-manno-Heptose 1-phosphate => ADP-D-glycero-beta-D-manno-heptose. ATP + D-glycero-beta-D-manno-Heptose 1-phosphate <=> Diphosphate + ADP-D-glycero-beta-D-manno-heptose (R05644, EC 2.7.7.70). Catalysed by D-beta-D-heptose 7-phosphate kinase / D-beta-D-heptose 1-phosphate adenosyltransferase: YE105_C3370.
  ADP-D-glycero-beta-D-manno-heptose <=> ADP-L-glycero-beta-D-manno-heptose (R05176, EC 5.1.3.20). Catalysed by ADP-L-glycero-D-manno-heptose 6-epimerase: YE105_C0071.
  Sedoheptulose 7-phosphate <=> D-glycero-alpha-D-manno-Heptose 7-phosphate (R09769, EC 5.3.1.28). Catalysed by D-sedoheptulose 7-phosphate isomerase: YE105_C1039.
  D-glycero-alpha-D-manno-Heptose 1,7-bisphosphate => D-glycero-alpha-D-manno-Heptose 1-phosphate. D-glycero-alpha-D-manno-Heptose 1,7-bisphosphate + H2O <=> D-glycero-alpha-D-manno-Heptose 1-phosphate + Orthophosphate (R09771, EC 3.1.3.83). Catalysed by D-glycero-D-manno-heptose 1,7-bisphosphate phosphatase: YE105_C1002.
  Octadecanoyl-[acyl-carrier protein] + H. pylori KDO2-lipid IVA <=> Stearoyl-KDO2-lipid IVA + Acyl-carrier protein (R12193, EC 2.3.1.-). Catalysed by Kdo2-lipid IVA lauroyltransferase/acyltransferase: YE105_C2507.
  D-Arabinose 5-phosphate <=> D-Ribulose 5-phosphate (R01530, EC 5.3.1.13). Catalysed by arabinose-5-phosphate isomerase: YE105_C3462.
  3-Deoxy-D-manno-octulosonyl-lipid IV(A) + CMP-3-deoxy-D-manno-octulosonate <=> Di[3-deoxy-D-manno-octulosonyl]-lipid IV(A) + CMP (R06285, EC 2.4.99.13). Catalysed by 3-deoxy-D-manno-octulosonic-acid transferase: YE105_C0068.

## Other genes on the map
  YE105_C0069: ADP-heptose:LPS heptosyl transferase I [K02841; EC 2.4.99.23]
  YE105_C0070: ADP-heptose:LPS heptosyltransferase II [K02843; EC 2.4.99.24]
  YE105_C0544: putative lipopolysaccharide core biosynthesis protein [K02849; EC 2.4.99.25]
  YE105_C2440: putative inner membrane protein [K02847; EC 2.4.99.26]

## Modules complete in this genome
  KDO2-lipid A biosynthesis, Raetz pathway, LpxL-LpxM type (M00060)
